BOFsensitivity_Yl (jdtibochab/sensitivityAnalysis): Exchange and demand reactions
Organism: Yarrowia lipolytica CLIB122
3 reactions.

Boundary reactions, extracellular space, leaves the system: Isocitrate; erythritol; D-Mannitol.